One subsystem of AGORA2 Staphylococcus aureus M0673, a genome-scale metabolic model of Staphylococcus aureus M0673, version 2.01: 74 reactions and 32 genes.

1. CDP-glycerol polyglycerophosphate glycerophosphotransferase
   N-Acetyl-beta-D-mannosaminyl-1,4-N-acetyl-D- glucosaminyldiphosphoundecaprenol + 45 CDPglycerol <-> 45 CMP + 45 proton + Prenol-45n teichoic acid  (cytosol)
   Genes: unknown gene and B460_RS06905

2. D-alanine-polyphosphoribitol ligase
   45 D-alanine + 45 ATP + Prenol-45n teichoic acid -> 45 AMP + 45 Water + 45 Diphosphate + Prenol-45n teichoic acid-alanine substituted  (cytosol)
   Genes: B460_RS08130 and B460_RS08125 and B460_RS08140 and B460_RS08135

3. Teichoic acid D-alanine substituted export
   Peptidoglycan polymer (n-1 subunits) + Prenol-45n teichoic acid-alanine substituted <-> glycerol teichoic acid (n=45), linked, D-ala substituted + Undecaprenyl phosphate  (cytosol)
   Genes: (B460_RS06900 or B460_RS12995) and (B460_RS13000 or B460_RS06895)

4. UDP-N-acetylglucosamine:undecaprenylphosphate N-acetylglucosamine -1-phosphate transferase, EC 2.7.8.33
   UDP-N-acetyl-alpha-D-glucosamine(2-) + Undecaprenyl phosphate -> UMP + Undecaprenyl diphospho N-acetyl-glucosamine  (cytosol)
   Genes: B460_RS07440

5. Minor teichoic acid synthesis (n=30)
   Water + 30 UDP-N-acetyl-D-galactosamine(2-) + 30 UDPglucose <-> minor teichoic acid (acetylgalactosamine glucose phosphate, n=30) + 30 UDP + 30 UMP  (cytosol)

6. teichuronic acid n=45 unlinked GalNAc-GlcA repeated
   45 UDP-N-acetyl-D-galactosamine(2-) + 45 UDP-D-glucuronate <-> 45 proton + teichuronic acid (GlcA + GalNac, 45 repeating unit) + 45 UDP + 45 UMP  (cytosol)
   Genes: unknown genes and B460_RS04470 and unknown genes

7. phospho-N-acetylmuramoyl-pentapeptide-transferase (gamma-glutamate), EC 2.7.8.13
   UDP-N-acetylmuramoyl-L-alanyl-gamma-D-glutamyl-L-lysyl-D-alanyl-D-alanine + Undecaprenyl phosphate -> Undecaprenyl-diphospho-N-acetylmuramoyl-L-alanyl-gamma-D-glutamyl-L-lysyl-D-alanyl-D-alanine + UMP  (cytosol)
   Genes: B460_RS09435

8. UDP-N-acetylglucosamine-N-acetylmuramyl-(pentapeptide)pyrophosphoryl-undecaprenol N-acetylglucosamine transferase, EC 2.4.1.227
   Undecaprenyl-diphospho-N-acetylmuramoyl-L-alanyl-gamma-D-glutamyl-L-lysyl-D-alanyl-D-alanine + UDP-N-acetyl-alpha-D-glucosamine(2-) -> proton + Undecaprenyl-diphospho-N-acetylmuramoyl-(N-acetylglucosamine)-L-alanyl-gamma-D-glutamyl-L-lysyl-D-alanyl-D-alanine + UDP  (cytosol)
   Genes: B460_RS10605

9. glutamine synthetase (uaaGgla), EC 6.3.1.2
   ATP + Ammonium + Undecaprenyl-diphospho-N-acetylmuramoyl-(N-acetylglucosamine)-L-alanyl-gamma-D-glutamyl-L-lysyl-D-alanyl-D-alanine -> ADP + proton + hydrogenphosphate + Undecaprenyl-diphospho-N-acetylmuramoyl-(N-acetylglucosamine)-L-alanyl-D-isoglutaminyl-L-lysyl-D-alanyl-D-alanine  (cytosol)
   Genes: B460_RS10065

10. phospho-N-acetylmuramoyl-pentapeptide-transferase (meso-2,6-diaminopimelate), EC 2.7.8.13
   Undecaprenyl phosphate + UDP-N-acetylmuramoyl-L-alanyl-D-glutamyl-meso-2,6-diaminopimeloyl-D-alanyl-D-alanine -> Undecaprenyl-diphospho-N-acetylmuramoyl-L-alanyl-D-glutamyl-meso-2,6-diaminopimeloyl-D-alanyl-D-alanine + UMP  (cytosol)
   Genes: B460_RS09435

11. UDP-N-acetylglucosamine-N-acetylmuramyl-(pentapeptide)pyrophosphoryl-undecaprenol N-acetylglucosamine transferase, EC 2.4.1.227
   UDP-N-acetyl-alpha-D-glucosamine(2-) + Undecaprenyl-diphospho-N-acetylmuramoyl-L-alanyl-D-glutamyl-meso-2,6-diaminopimeloyl-D-alanyl-D-alanine -> proton + Undecaprenyl-diphospho-N-acetylmuramoyl-(N-acetylglucosamine)-L-ala-D-glu-meso-2,6-diaminopimeloyl-D-ala-D-ala + UDP  (cytosol)
   Genes: B460_RS10605

12. glutamine synthetase (uaagmda), EC 6.3.1.2
   ATP + Ammonium + Undecaprenyl-diphospho-N-acetylmuramoyl-(N-acetylglucosamine)-L-ala-D-glu-meso-2,6-diaminopimeloyl-D-ala-D-ala -> ADP + proton + hydrogenphosphate + Undecaprenyl-diphospho-N-acetylmuramoyl-(N-acetylglucosamine)-L-alanyl-D-glutaminyl-meso-2,6-diaminopimeloyl-D-alanyl-D-alanine  (cytosol)
   Genes: B460_RS10065

13. Peptidoglycan subunit synthesis
   Peptidoglycan polymer (n-1 subunits) + proton + Undecaprenyl-diphospho-N-acetylmuramoyl-(N-acetylglucosamine)-L-ala-D-glu-meso-2,6-diaminopimeloyl-D-ala-D-ala -> Peptidoglycan polymer (n subunits) + Carbon dioxide + Undecaprenyl diphosphate  (cytosol)
   Genes: B460_RS12150 or B460_RS10755

14. undecaprenyl-diphosphatase, EC 3.6.1.27
   Water + Undecaprenyl diphosphate -> proton + hydrogenphosphate + Undecaprenyl phosphate  (cytosol)
   Genes: B460_RS07125

15. Teichoic acid glucose substituted export
   Peptidoglycan polymer (n-1 subunits) + Prenol-45n teichoic acid-glucose substituted <-> glycerol teichoic acid (n=45), linked, glucose substituted + Undecaprenyl phosphate  (cytosol)
   Genes: (B460_RS06900 or B460_RS12995) and (B460_RS06895 or B460_RS13000)

16. Teichoic acid unsubstituted export
   Peptidoglycan polymer (n-1 subunits) + Prenol-45n teichoic acid <-> glycerol teichoic acid (n=45), linked, unsubstituted + Undecaprenyl phosphate  (cytosol)
   Genes: (B460_RS06895 or B460_RS13000) and (B460_RS12995 or B460_RS06900)

17. Polyglycerol-phosphate alpha-glucosyltransferase
   Prenol-45n teichoic acid + 45 UDPglucose <-> 45 proton + Prenol-45n teichoic acid-glucose substituted + 45 UDP  (cytosol)
   Genes: B460_RS17870 or B460_RS06540 or B460_RS06545

18. glucosamine-1-phosphate N-acetyltransferase, EC 2.3.1.157
   Acetyl-CoA + D-Glucosamine 1-phosphate -> N-Acetyl-D-glucosamine 1-phosphate + Coenzyme A + proton  (cytosol)
   Genes: 1213724.3.423_5_4.peg

19. glutamine synthetase (uaaAgld), EC 6.3.1.2
   ATP + Ammonium + Undecaprenyl-diphospho-N-acetylmuramoyl-(N-acetylglucosamine)-L-alanyl-D-glutamyl-L-lysyl-D-alanyl-D-alanine -> ADP + proton + hydrogenphosphate + Undecaprenyl-diphospho-N-acetylmuramoyl-(N-acetylglucosamine)-L-alanyl-D-glutaminyl-L-lysyl-D-alanyl-D-alanine  (cytosol)
   Genes: B460_RS10065

20. Hexadecanoyl(palmitoyl)-glycerol-3-phosphate O-acyltransferase
   Glycerol 3-phosphate + fa6coa,Iso-C16:0 CoA Isohexadecanoyl-CoA <-> 1-hexadecanoyl-sn-glycerol 3-phosphate + Coenzyme A  (cytosol)
   Genes: B460_RS10290 and B460_RS09665

21. isoheptadecanoyl-UDP-glucosyltransferase (monoglucosyl)
   1,2-Diisoheptadecanoyl-sn-glycerol + UDPglucose <-> proton + Monoglucosyl-1,2 diisoheptadecanoylglycerol + UDP  (cytosol)
   Genes: B460_RS08540

22. isoheptadecanoyl-UDP-glucosyltransferase (diglucosyl)
   Monoglucosyl-1,2 diisoheptadecanoylglycerol + UDPglucose <-> Diglucosyl-1,2 diisoheptadecanoylglycerol + proton + UDP  (cytosol)
   Genes: B460_RS08540

23. isoheptadecanoyl-lipoteichoic acid synthesis (n=24), linked, unsubstituted, EC 2.7.8.12
   24 CDPglycerol + Diglucosyl-1,2 diisoheptadecanoylglycerol <-> 24 CMP + 24 proton + Isoheptadecanoyllipoteichoic acid (n=24), linked, unsubstituted  (cytosol)

24. Isoheptadecanoyl-lipoteichoic acid synthesis n=24 linked glucose substituted
   Isoheptadecanoyllipoteichoic acid (n=24), linked, unsubstituted + 24 UDPglucose <-> 24 proton + Isoheptadecanoyllipoteichoic acid (n=24), linked, glucose substituted + 24 UDP  (cytosol)
   Genes: B460_RS17870 or B460_RS06540 or B460_RS06545

25. Isoheptadecanoyl-lipoteichoic acid synthesis n=24 unlinked D-alanine substituted
   24 D-alanine + 24 ATP + Isoheptadecanoyllipoteichoic acid (n=24), linked, unsubstituted -> 24 AMP + 24 Water + Isoheptadecanoyllipoteichoic acid (n=24), linked, D-alanine substituted + 24 Diphosphate  (cytosol)
   Genes: B460_RS08140

26. isoheptadecanoyl-lipoteichoic acid synthesis (n=24), linked, N-acetylglucosamine substituted, EC 2.7.8.-
   Isoheptadecanoyllipoteichoic acid (n=24), linked, unsubstituted + 24 UDP-N-acetyl-alpha-D-glucosamine(2-) <-> 24 proton + Isoheptadecanoyllipoteichoic acid (n=24), linked, N-acetyl-D-glucosamine + 24 UDP  (cytosol)
   Genes: B460_RS07440

27. isopentadecanoyl-UDP-glucosyltransferase (monoglucosyl)
   1,2-Diisopentadecanoyl-sn-glycerol + UDPglucose <-> proton + Monoglucosyl-1,2 diisopentadecanoylglycerol + UDP  (cytosol)
   Genes: B460_RS08540

28. isopentadecanoyl-UDP-glucosyltransferase (diglucosyl)
   Monoglucosyl-1,2 diisopentadecanoylglycerol + UDPglucose <-> Diglucosyl-1,2 diisopentadecanoylglycerol + proton + UDP  (cytosol)
   Genes: B460_RS08540

29. isotetradecanoyl-UDP-glucosyltransferase (monoglucosyl)
   1,2-Diisotetradecanoyl-sn-glycerol + UDPglucose <-> proton + Monoglucosyl-1,2 diisotetradecanoylglycerol + UDP  (cytosol)
   Genes: B460_RS08540

30. isotetradecanoyl-UDP-glucosyltransferase (diglucosyl)
   Monoglucosyl-1,2 diisotetradecanoylglycerol + UDPglucose <-> Diglucosyl-1,2 diisotetradecanoylglycerol + proton + UDP  (cytosol)
   Genes: B460_RS08540

31. isohexadecanoyl-UDP-glucosyltransferase (monoglucosyl)
   1,2-Diisohexadecanoyl-sn-glycerol + UDPglucose <-> proton + Monoglucosyl-1,2 diisohexadecanoylglycerol + UDP  (cytosol)
   Genes: B460_RS08540

32. isohexadecanoyl-UDP-glucosyltransferase (diglucosyl)
   Monoglucosyl-1,2 diisohexadecanoylglycerol + UDPglucose <-> Diglucosyl-1,2 diisohexadecanoylglycerol + proton + UDP  (cytosol)
   Genes: B460_RS08540

33. Myristoyl-UDP-glucosyltransferase monoglucosyl
   1,2-Diacyl-sn-glycerol (ditetradecanoyl, n-C14:0) + UDPglucose <-> proton + Monoglucosyl-1,2 dimyristoylglycerol + UDP  (cytosol)
   Genes: B460_RS08540

34. Myristoyl-UDP-glucosyltransferase diglucosyl
   Monoglucosyl-1,2 dimyristoylglycerol + UDPglucose <-> Diglucosyl-1,2 dimyristoylglycerol + proton + UDP  (cytosol)
   Genes: B460_RS08540

35. phosphoglucosamine mutase, EC 5.4.2.10
   D-Glucosamine 1-phosphate <-> D-Glucosamine 6-phosphate  (cytosol)
   Genes: 1213724.3.2079_3.peg or 1213724.3.2426_3.peg

36. Palmitoyl-UDP-glucosyltransferase monoglucosyl
   1,2-Diacyl-sn-glycerol (dihexadecanoyl, n-C16:0) + UDPglucose <-> proton + Monoglucosyl-1,2 dipalmitoylglycerol + UDP  (cytosol)
   Genes: B460_RS08540

37. Palmitoyl-UDP-glucosyltransferase diglucosyl
   Monoglucosyl-1,2 dipalmitoylglycerol + UDPglucose <-> Diglucosyl-1,2 dipalmitoylglycerol + proton + UDP  (cytosol)
   Genes: B460_RS08540

38. Stearoyl-glycerol-3-phosphate O-acyltransferase
   Glycerol 3-phosphate + Stearoyl-CoA (n-C18:0CoA) -> 1-octadecanoyl-sn-glycerol 3-phosphate + Coenzyme A  (cytosol)
   Genes: B460_RS10290 and B460_RS09665

39. Stearoyl-UDP-glucosyltransferase monoglucosyl
   1,2-Diacyl-sn-glycerol (dioctadecanoyl, n-C18:0) + UDPglucose -> proton + Monoglucosyl-1,2 distearoylglycerol + UDP  (cytosol)
   Genes: B460_RS08540

40. Stearoyl-UDP-glucosyltransferase diglucosyl
   Monoglucosyl-1,2 distearoylglycerol + UDPglucose -> Diglucosyl-1,2 distearoylglycerol + proton + UDP  (cytosol)
   Genes: B460_RS08540

41. stearoyl-lipoteichoic acid synthesis (n=24), linked, unsubstituted, EC 2.7.8.12
   24 CDPglycerol + Diglucosyl-1,2 distearoylglycerol <-> 24 CMP + 24 proton + Stearoyllipoteichoic acid (n=24), linked, unsubstituted  (cytosol)

42. Stearoyl-lipoteichoic acsd synthesis n=24 linked glucose substituted
   Stearoyllipoteichoic acid (n=24), linked, unsubstituted + 24 UDPglucose <-> 24 proton + Stearoyllipoteichoic acid (n=24), linked, glucose substituted + 24 UDP  (cytosol)
   Genes: B460_RS06540 or B460_RS17870 or B460_RS06545

43. Stearoyl-lipoteichoic acid synthesis n=24 unlinked D-alanine substituted
   24 D-alanine + 24 ATP + Stearoyllipoteichoic acid (n=24), linked, unsubstituted -> 24 AMP + 24 Water + 24 Diphosphate + Stearoyllipoteichoic acid (n=24), linked, D-alanine substituted  (cytosol)
   Genes: B460_RS08140

44. stearoyl-lipoteichoic acid synthesis (n=24), linked, N-acetylglucosamine substituted, EC 2.7.8.-
   Stearoyllipoteichoic acid (n=24), linked, unsubstituted + 24 UDP-N-acetyl-alpha-D-glucosamine(2-) <-> 24 proton + Stearoyllipoteichoic acid (n=24), linked, N-acetyl-D-glucosamine + 24 UDP  (cytosol)
   Genes: B460_RS07440

45. Tetradecanoyl-CoA(myristoyl)-glycerol-3-phosphate O-acyltransferase
   Glycerol 3-phosphate + Tetradecanoyl-CoA (n-C14:0CoA) <-> 1-tetradecanoyl-sn-glycerol 3-phosphate + Coenzyme A  (cytosol)
   Genes: B460_RS10290 and B460_RS09665

46. anteisoheptadecanoyl-lipoteichoic acid synthesis (n=24), linked, unsubstituted, EC 2.7.8.12
   24 CDPglycerol + Diglucosyl-1,2 dianteisoheptadecanoylglycerol <-> Anteisoheptadecanoyllipoteichoic acid (n=24), linked, unsubstituted + 24 CMP + 24 proton  (cytosol)

47. Anteisoheptadecanoyl-lipoteichoic acid synthesis n=24 linked glucose substituted
   Anteisoheptadecanoyllipoteichoic acid (n=24), linked, unsubstituted + 24 UDPglucose <-> Anteisoheptadecanoyllipoteichoic acid (n=24), linked, glucose substituted + 24 proton + 24 UDP  (cytosol)
   Genes: B460_RS06540 or B460_RS17870 or B460_RS06545

48. Anteisoheptadecanoyl-lipoteichoic acid synthesis n=24 unlinked D-alanine substituted
   Anteisoheptadecanoyllipoteichoic acid (n=24), linked, unsubstituted + 24 D-alanine + 24 ATP -> Anteisoheptadecanoyllipoteichoic acid (n=24), linked, D-alanine substituted + 24 AMP + 24 Water + 24 Diphosphate  (cytosol)
   Genes: B460_RS08140

49. anteisoheptadecanoyl-lipoteichoic acid synthesis (n=24), linked, N-acetylglucosamine substituted, EC 2.7.8.-
   Anteisoheptadecanoyllipoteichoic acid (n=24), linked, unsubstituted + 24 UDP-N-acetyl-alpha-D-glucosamine(2-) <-> Anteisoheptadecanoyllipoteichoic acid (n=24), linked, N-acetyl-D-glucosamine + 24 proton + 24 UDP  (cytosol)
   Genes: B460_RS07440

50. Myristoyl-lipoteichoic acid synthesis n=24 linked glucose substituted
   Myristoyllipoteichoic acid (n=24), linked, unsubstituted + 24 UDPglucose <-> 24 proton + Myristoyllipoteichoic acid (n=24), linked, glucose substituted + 24 UDP  (cytosol)
   Genes: B460_RS17870 or B460_RS06540 or B460_RS06545

51. Palmitoyl-lipoteichoic acid synthesis n=24 linked glucose substituted
   Palmitoyllipoteichoic acid (n=24), linked, unsubstituted + 24 UDPglucose <-> 24 proton + Palmitoyllipoteichoic acid (n=24), linked, glucose substituted + 24 UDP  (cytosol)
   Genes: B460_RS06545 or B460_RS17870 or B460_RS06540

52. Anteisopentadecanoyl-lipoteichoic acid synthesis n=24 linked glucose substituted
   Anteisopentadecanoyllipoteichoic acid (n=24), linked, unsubstituted + 24 UDPglucose <-> Anteisopentadecanoyllipoteichoic acid (n=24), linked, glucose substituted + 24 proton + 24 UDP  (cytosol)
   Genes: B460_RS06545 or B460_RS17870 or B460_RS06540

53. Isotetradecanoyl-lipoteichoic acid synthesis n=24 linked glucose substituted
   Isotetradecanoyllipoteichoic acid (n=24), linked, unsubstituted + 24 UDPglucose <-> 24 proton + Isotetradecanoyllipoteichoic acid (n=24), linked, glucose substituted + 24 UDP  (cytosol)
   Genes: B460_RS06545 or B460_RS06540 or B460_RS17870

54. Isopentadecanoyl-lipoteichoic acid synthesis n=24 linked glucose substituted
   Isopentadecanoyllipoteichoic acid (n=24), linked, unsubstituted + 24 UDPglucose <-> 24 proton + Isopentadecanoyllipoteichoic acid (n=24), linked, glucose substituted + 24 UDP  (cytosol)
   Genes: B460_RS17870 or B460_RS06540 or B460_RS06545

55. Isohexadecanoyl-lipoteichoic acid synthesis n=24 linked glucose substituted
   Isohexadecanoyllipoteichoic acid (n=24), linked, unsubstituted + 24 UDPglucose <-> 24 proton + Isohexadecanoyllipoteichoic acid (n=24), linked, glucose substituted + 24 UDP  (cytosol)
   Genes: B460_RS17870 or B460_RS06540 or B460_RS06545

56. Myristoyl-lipoteichoic acid synthesis n=24 unlinked D-alanine substituted
   24 D-alanine + 24 ATP + Myristoyllipoteichoic acid (n=24), linked, unsubstituted -> 24 AMP + 24 Water + Myristoyllipoteichoic acid (n=24), linked, D-alanine substituted + 24 Diphosphate  (cytosol)
   Genes: B460_RS08140

57. Palmitoyl-lipoteichoic acid synthesis n=24 unlinked D-alanine substituted
   24 D-alanine + 24 ATP + Palmitoyllipoteichoic acid (n=24), linked, unsubstituted -> 24 AMP + 24 Water + Palmitoyllipoteichoic acid (n=24), linked, D-alanine substituted + 24 Diphosphate  (cytosol)
   Genes: B460_RS08140

58. Anteisopentadecanoyl-lipoteichoic acid synthesis n=24 unlinked D-alanine substituted
   Anteisopentadecanoyllipoteichoic acid (n=24), linked, unsubstituted + 24 D-alanine + 24 ATP -> Anteisopentadecanoyllipoteichoic acid (n=24), linked, D-alanine substituted + 24 AMP + 24 Water + 24 Diphosphate  (cytosol)
   Genes: B460_RS08140

59. Isotetradecanoyl-lipoteichoic acid synthesis n=24 unlinked D-alanine substituted
   24 D-alanine + 24 ATP + Isotetradecanoyllipoteichoic acid (n=24), linked, unsubstituted -> 24 AMP + 24 Water + Isotetradecanoyllipoteichoic acid (n=24), linked, D-alanine substituted + 24 Diphosphate  (cytosol)
   Genes: B460_RS08140

60. Isopentadecanoyl-lipoteichoic acid synthesis n=24 unlinked D-alanine substituted
   24 D-alanine + 24 ATP + Isopentadecanoyllipoteichoic acid (n=24), linked, unsubstituted -> 24 AMP + 24 Water + Isopentadecanoyllipoteichoic acid (n=24), linked, D-alanine substituted + 24 Diphosphate  (cytosol)
   Genes: B460_RS08140

61. Isohexadecanoyl-lipoteichoic acid synthesis n=24 unlinked D-alanine substituted
   24 D-alanine + 24 ATP + Isohexadecanoyllipoteichoic acid (n=24), linked, unsubstituted -> 24 AMP + 24 Water + Isohexadecanoyllipoteichoic acid (n=24), linked, D-alanine substituted + 24 Diphosphate  (cytosol)
   Genes: B460_RS08140

62. myristoyl-lipoteichoic acid synthesis (n=24), linked, N-acetylglucosamine substituted, EC 2.7.8.-
   Myristoyllipoteichoic acid (n=24), linked, unsubstituted + 24 UDP-N-acetyl-alpha-D-glucosamine(2-) <-> 24 proton + Myristoyllipoteichoic acid (n=24), linked, N-acetyl-D-glucosamine + 24 UDP  (cytosol)
   Genes: B460_RS07440

63. palmitoyl-lipoteichoic acid synthesis (n=24), linked, N-acetylglucosamine substituted, EC 2.7.8.-
   Palmitoyllipoteichoic acid (n=24), linked, unsubstituted + 24 UDP-N-acetyl-alpha-D-glucosamine(2-) <-> 24 proton + Palmitoyllipoteichoic acid (n=24), linked, N-acetyl-D-glucosamine + 24 UDP  (cytosol)
   Genes: B460_RS07440

64. anteisopentadecanoyl-lipoteichoic acid synthesis (n=24), linked, N-acetylglucosamine substituted, EC 2.7.8.-
   Anteisopentadecanoyllipoteichoic acid (n=24), linked, unsubstituted + 24 UDP-N-acetyl-alpha-D-glucosamine(2-) <-> Anteisopentadecanoyllipoteichoic acid (n=24), linked, N-acetyl-D-glucosamine + 24 proton + 24 UDP  (cytosol)
   Genes: B460_RS07440

65. isotetradecanoyl-lipoteichoic acid synthesis (n=24), linked, N-acetylglucosamine substituted, EC 2.7.8.-
   Isotetradecanoyllipoteichoic acid (n=24), linked, unsubstituted + 24 UDP-N-acetyl-alpha-D-glucosamine(2-) <-> 24 proton + Isotetradecanoyllipoteichoic acid (n=24), linked, N-acetyl-D-glucosamine + 24 UDP  (cytosol)
   Genes: B460_RS07440

66. isopentadecanoyl-lipoteichoic acid synthesis (n=24), linked, N-acetylglucosamine substituted, EC 2.7.8.-
   Isopentadecanoyllipoteichoic acid (n=24), linked, unsubstituted + 24 UDP-N-acetyl-alpha-D-glucosamine(2-) <-> 24 proton + Isopentadecanoyllipoteichoic acid (n=24), linked, N-acetyl-D-glucosamine + 24 UDP  (cytosol)
   Genes: B460_RS07440

67. isohexadecanoyl-lipoteichoic acid synthesis (n=24), linked, N-acetylglucosamine substituted, EC 2.7.8.-
   Isohexadecanoyllipoteichoic acid (n=24), linked, unsubstituted + 24 UDP-N-acetyl-alpha-D-glucosamine(2-) <-> 24 proton + Isohexadecanoyllipoteichoic acid (n=24), linked, N-acetyl-D-glucosamine + 24 UDP  (cytosol)
   Genes: B460_RS07440

68. UDP-N-acetylenolpyruvoylglucosamine reductase, EC 1.1.1.158
   proton + Nicotinamide adenine dinucleotide phosphate - reduced + UDP-N-acetyl-3-O-(1-carboxyvinyl)-D-glucosamine -> Nicotinamide adenine dinucleotide phosphate + UDP-N-acetylmuramate  (cytosol)
   Genes: B460_RS07395

69. UDP-N-acetylmuramoyl-L-alanine synthetase, EC 6.3.2.8
   L-alanine + ATP + UDP-N-acetylmuramate -> ADP + proton + hydrogenphosphate + UDP-N-acetylmuramoyl-L-alanine  (cytosol)
   Genes: B460_RS12200

70. UDP-N-acetylmuramoyl-L-alanyl-D-glutamate synthetase, EC 6.3.2.9
   ATP + D-Glutamate + UDP-N-acetylmuramoyl-L-alanine -> ADP + proton + hydrogenphosphate + UDP-N-acetylmuramoyl-L-alanyl-D-glutamate  (cytosol)
   Genes: B460_RS09440

71. UDP-N-acetylmuramoyl-L-alanyl-D-glutamyl-meso-2,6-diaminopimelate synthetase, EC 6.3.2.13
   meso-2,6-Diaminoheptanedioate + ATP + UDP-N-acetylmuramoyl-L-alanyl-D-glutamate -> ADP + proton + hydrogenphosphate + UDP-N-acetylmuramoyl-L-alanyl-D-gamma-glutamyl-meso-2,6-diaminopimelate  (cytosol)

72. UDP-N-acetylmuramoyl-L-alanyl-D-glutamyl-meso-2,6-diaminopimeloyl-D-alanyl-D-alanine synthetase, EC 6.3.2.15
   D-Alanyl-D-alanine + ATP + UDP-N-acetylmuramoyl-L-alanyl-D-gamma-glutamyl-meso-2,6-diaminopimelate -> ADP + proton + hydrogenphosphate + UDP-N-acetylmuramoyl-L-alanyl-D-glutamyl-meso-2,6-diaminopimeloyl-D-alanyl-D-alanine  (cytosol)

73. Undecaprenyl diphosphate synthase, EC 2.5.1.31
   Farnesyl diphosphate + 8 Isopentenyl diphosphate -> 8 Diphosphate + Undecaprenyl diphosphate  (cytosol)
   Genes: B460_RS09825

74. URFGTT, EC 2.1.1.-
   2-Octaprenyl-6-methoxy-1,4-benzoquinone + S-Adenosyl-L-methionine -> 2-Octaprenyl-3-methyl-6-methoxy-1,4-benzoquinone + S-Adenosyl-L-homocysteine + proton  (cytosol)
   Genes: 1213724.3.1366_13.peg or 1213724.3.214_13.peg

Genes: B460_RS07440, B460_RS08130, B460_RS08125, B460_RS08140, B460_RS08135, B460_RS06905, 1213724.3.423_5_4.peg, B460_RS10065, B460_RS10290, B460_RS09665, B460_RS08540, B460_RS09435, B460_RS12150, B460_RS10755, 1213724.3.2079_3.peg, 1213724.3.2426_3.peg, B460_RS17870, B460_RS06540, B460_RS06545, B460_RS06900, B460_RS12995, B460_RS13000, B460_RS06895, B460_RS04470, B460_RS10605, B460_RS09440, B460_RS12200, B460_RS07395, B460_RS07125, B460_RS09825, 1213724.3.1366_13.peg, 1213724.3.214_13.peg

Subsystem: Cell wall biosynthesis